One subsystem of AGORA 1.03 Butyricicoccus pullicaecorum 1.2, a genome-scale metabolic model of Butyricicoccus pullicaecorum 1.2: 8 reactions and 6 genes.

- Acetyl-CoA + Butanoyl-CoA <=> 3-Oxohexanoyl-CoA + Coenzyme A in the cytosol. acetyl-CoA C-acyltransferase (butanoyl-CoA) (r) (EC 2.3.1.16, 2.3.1.9), encoded by g.31101.CDS.392 or g.31101.CDS.392.
- Acetyl-CoA + Hexanoyl-CoA (n-C6:0CoA) <=> 3-Oxooctanoyl-CoA + Coenzyme A in the cytosol. acetyl-CoA C-acyltransferase (hexanoyl-CoA) (r) (EC 2.3.1.9), encoded by g.31101.CDS.392.
- Acetyl-CoA + Octanoyl-CoA (n-C8:0CoA) <=> 3-Oxodecanoyl-CoA + Coenzyme A in the cytosol. acetyl-CoA C-acyltransferase (octanoyl-CoA) (r) (EC 2.3.1.16, 2.3.1.9), encoded by g.31101.CDS.392.
- Acetyl-CoA + Decanoyl-CoA (n-C10:0CoA) <=> 3-Oxododecanoyl-CoA + Coenzyme A in the cytosol. acetyl-CoA C-acyltransferase (decanoyl-CoA) (r) (EC 2.3.1.9), encoded by g.31101.CDS.392.
- Acetyl-CoA + Dodecanoyl-CoA (n-C12:0CoA) <=> 3-Oxotetradecanoyl-CoA + Coenzyme A in the cytosol. acetyl-CoA C-acyltransferase (dodecanoyl-CoA) (r) (EC 2.3.1.16, 2.3.1.9), encoded by g.31101.CDS.392.
- Acetyl-CoA + Tetradecanoyl-CoA (n-C14:0CoA) <=> 3-oxopalmitoyl-CoA(4-) + Coenzyme A in the cytosol. acetyl-CoA C-acyltransferase (tetradecanoyl-CoA) (r) (EC 2.3.1.155, 2.3.1.16, 2.3.1.9), encoded by g.31101.CDS.392.
- acyl carrier protein + Acetyl-CoA <=> Acetyl-ACP + Coenzyme A in the cytosol. Acetyl Coenzyme A Acp Transacylase (EC 2.3.1.-, 2.3.1.179, 2.3.1.180), encoded by g.31101.CDS.790 and (g.31101.CDS.398 or g.31101.CDS.3103 or g.31101.CDS.3039).
- acyl carrier protein + Malonyl-CoA <=> Coenzyme A + Malonyl-[acyl-carrier protein] in the cytosol. Malonyl Coenzyme A-Acp Transacylase (EC 2.3.1.-, 2.3.1.0, 2.3.1.39), encoded by g.31101.CDS.784.

Genes: g.31101.CDS.392, g.31101.CDS.790, g.31101.CDS.398, g.31101.CDS.3103, g.31101.CDS.3039, g.31101.CDS.784

Subsystem: Fatty acid oxidation